One subsystem of Path2Models BMID000000141990, a genome-scale metabolic model of Rhodococcus erythropolis (strain PR4 / NBRC 100887): 1 reaction and 2 genes.
The model assigns no subsystems; reactions are grouped by the KEGG pathway of their KEGG reaction, so a group may be only a fragment of its pathway. Arrows are two-way because the pipeline did not curate directions.

1. R04257, EC 1.14.-.-
   piceatannol <-> trans-resveratrol  (intracellular)
   Genes: RER_11430 or RER_33790
   KEGG R04257

Subsystem: Stilbenoid, diarylheptanoid and gingerol biosynthesis